A KEGG organism pathway
Organism: Ochrobactrum sp. BTU1 (Prokaryotes > Bacteria > Alphaproteobacteria > Ochrobactrum)
Genes are placed on KEGG's reference pathway by orthology. The organism may not use every step.
Only part of this genome's gene assignments is listed here.

[Interactions and regulation (reference wiring, genes placed by orthology)]
Succinate semialdehyde inhibits KMS41_08785 [blcR].

[Genes]
KMS41_24485: ABC transporter ATP-binding protein [K01996]
KMS41_06485: branched-chain amino acid ABC transporter substrate-binding protein [K01999]
KMS41_09470: branched-chain amino acid ABC transporter substrate-binding protein [K01999]
KMS41_24365: ABC transporter substrate-binding protein [K01999]
KMS41_21780: ABC transporter ATP-binding protein [K02031]
KMS41_21800: ABC transporter ATP-binding protein [K02031]
KMS41_23975: ABC transporter ATP-binding protein [K02031]
KMS41_13570: ABC transporter permease [K02033]
KMS41_21810: ABC transporter permease [K02033]
KMS41_12085: ABC transporter substrate-binding protein [K02035]
KMS41_14445: ABC transporter substrate-binding protein [K02035]
KMS41_24980: ABC transporter permease [K02054]
KMS41_11660: ABC transporter substrate-binding protein [K02055]
KMS41_22905: ABC transporter substrate-binding protein [K02055]
secA (KMS41_09970): preprotein translocase subunit SecA [K03070; EC 7.4.2.8]
secB (KMS41_10755): preprotein translocase subunit SecB [K03071]
secE (KMS41_06240): preprotein translocase subunit SecE [K03073]
secG (KMS41_05690): preprotein translocase subunit SecG [K03075]
secY (KMS41_06070): preprotein translocase subunit SecY [K03076]
ffh (KMS41_09675): signal recognition particle subunit SRP54 [K03106; EC 3.6.5.4]
ftsY (KMS41_10445): fused signal recognition particle receptor [K03110]
yajC (KMS41_04280): preprotein translocase subunit YajC [K03210]
yidC (KMS41_08495): YidC/Oxa1 family membrane protein insertase [K03217]
hfq (KMS41_05560): host factor-I protein [K03666]
KMS41_06795: PhzF family phenazine biosynthesis protein [K06998; EC 5.3.3.17]
KMS41_01180: DMT family transporter [K09936]
KMS41_17890: DMT family transporter [K09936]
ribD (KMS41_03610): diaminohydroxyphosphoribosylaminopyrimidine deaminase / 5-amino-6-(5-phosphoribosylamino)uracil reductase [K11752; EC 3.5.4.26, 1.1.1.193]
secDF (KMS41_04285): SecD/SecF fusion protein [K12257]
secD (KMS41_06645): SecD/SecF fusion protein [K12257]
KMS41_08785: IclR family transcriptional regulator [K20539]

Name of this pathway: Quorum sensing - Ochrobactrum sp. BTU1
KEGG pathway occ02024
Class: Cellular Processes > Cellular community - prokaryotes
